EMBL GEMs Bacillus pumilus SH B9: Tyrosine, Tryptophan, and Phenylalanine Metabolism
Organism: Bacillus pumilus SH B9
17 reactions and 24 genes.
The model file names no subsystems; reactions are grouped by the subsystem or pathway that their identifiers have in BiGG, VMH, KEGG or MetaCyc, so a group may be only a fragment of its pathway.

reaction | equation | compartment | EC | gene rule | PMID
3-deoxy-D-arabino-heptulosonate 7-phosphate synthetase | D-Erythrose 4-phosphate + H2O + Phosphoenolpyruvate → 2-Dehydro-3-deoxy-D-arabino-heptonate 7-phosphate + Phosphate | cytosol | 2.5.1.54 | WP_058015046.1 | -
3-dehydroquinate synthase | 2-Dehydro-3-deoxy-D-arabino-heptonate 7-phosphate → 3-Dehydroquinate + Phosphate | cytosol | 4.2.3.4 | WP_058014811.1 | -
3-dehydroquinate dehydratase, irreversible | 3-Dehydroquinate → 3-Dehydroshikimate + H2O | cytosol | 4.2.1.10 | WP_003215787.1 or WP_058015266.1 | -
Shikimate dehydrogenase | 3-Dehydroshikimate + H+ + NADPH ⇌ NADP+ + Shikimate | cytosol | 1.1.1.282 | WP_058013249.1 or WP_058014627.1 | -
Shikimate kinase | ATP + Shikimate → ADP + H+ + Shikimate 5-phosphate | cytosol | 2.7.1.71 | WP_050943259.1 | -
3-phosphoshikimate 1-carboxyvinyltransferase | Phosphoenolpyruvate + Shikimate 5-phosphate ⇌ 5-O-(1-Carboxyvinyl)-3-phosphoshikimate + Phosphate | cytosol | 2.5.1.19 | WP_061408358.1 | -
Chorismate synthase | 5-O-(1-Carboxyvinyl)-3-phosphoshikimate → Chorismate + Phosphate | cytosol | 4.2.3.5 | WP_050943842.1 | -
Anthranilate synthase | Chorismate + L-Glutamine → Anthranilate + L-Glutamate + H+ + Pyruvate | cytosol | 4.1.3.27 | WP_058015850.1 and WP_061408374.1 | -
Anthranilate phosphoribosyltransferase | Anthranilate + 5-Phospho-alpha-D-ribose 1-diphosphate → Diphosphate + N-(5-Phospho-D-ribosyl)anthranilate | cytosol | 2.4.2.18 | WP_061408372.1 | -
Phosphoribosylanthranilate isomerase (irreversible) | N-(5-Phospho-D-ribosyl)anthranilate → 1-(2-Carboxyphenylamino)-1-deoxy-D-ribulose 5-phosphate | cytosol | 5.3.1.24 | WP_061408367.1 | -
Indole-3-glycerol-phosphate synthase | 1-(2-Carboxyphenylamino)-1-deoxy-D-ribulose 5-phosphate + H+ → C'-(3-Indolyl)-glycerol 3-phosphate + CO2 + H2O | cytosol | 4.1.1.48 | WP_061408370.1 | -
Tryptophan synthase (indoleglycerol phosphate) | C'-(3-Indolyl)-glycerol 3-phosphate + L-Serine → Glyceraldehyde 3-phosphate + H2O + L-Tryptophan | cytosol | 4.2.1.20 | WP_061408361.1 and WP_061408364.1 | -
Phenylalanine transaminase | 2-Oxoglutarate + L-Phenylalanine ⇌ L-Glutamate + Phenylpyruvate | cytosol | 2.6.1.9 | WP_061406462.1 or WP_061407280.1 or WP_061409716.1 or WP_061410246.1 | -
Tyrosine transaminase | 2-Oxoglutarate + L-Tyrosine ⇌ 3-(4-Hydroxyphenyl)pyruvate + L-Glutamate | cytosol | 2.6.1.1, 2.6.1.5, 2.6.1.57 | WP_061407280.1 or WP_061409716.1 or WP_061410246.1 | -
Chorismate mutase | Chorismate → Prephenate | cytosol | 5.4.99.5 | WP_003216269.1 or WP_058014812.1 or WP_058015046.1 | -
Prephenate dehydrogenase | NAD+ + Prephenate → 3-(4-Hydroxyphenyl)pyruvate + CO2 + NADH | cytosol | 1.3.1.12 | WP_058014819.1 | -
Prephenate dehydratase | H+ + Prephenate → CO2 + H2O + Phenylpyruvate | cytosol | 4.2.1.91 | WP_061408812.1 | -

Genes: WP_061408372.1, WP_058015850.1, WP_061408374.1, WP_003216269.1, WP_058014812.1, WP_058015046.1, WP_050943842.1, WP_058014811.1, WP_003215787.1, WP_058015266.1, WP_061408370.1, WP_061406462.1, WP_061407280.1, WP_061409716.1, WP_061410246.1, WP_058014819.1, WP_061408812.1, WP_061408367.1, WP_061408358.1, WP_058013249.1, WP_058014627.1, WP_050943259.1, WP_061408361.1, WP_061408364.1